Inorganic Ion Transport and Metabolism in an organism or community that the file does not name
Subsystem of MegaModel for ASV02112;seqs=3053;samples=100 from 1 members (ModelSEED/MicrobiomeNotebooks), a genome-scale metabolic model of an organism or community that the file does not name. It holds 6 reactions.
The model file names no subsystems; reactions are grouped by the subsystem or pathway that their identifiers have in BiGG, VMH, KEGG or MetaCyc, so a group may be only a fragment of its pathway.

1. iron (II) transport via ABC system, periplasmatic
   Fe2+ [periplasm] + ATP [cytosol] + H2O [cytosol] → Fe2+ [cytosol] + ADP [cytosol] + H+ [cytosol] + phosphate [cytosol]

2. iron (III) transport via ABC system, periplasmatic, EC 3.6.3.30
   Fe3+ [periplasm] + ATP [cytosol] + H2O [cytosol] → Fe3+ [cytosol] + ADP [cytosol] + H+ [cytosol] + phosphate [cytosol]

3. Mercury (Hg+2) ABC transporter, periplasmatic
   Hg2+ [cytosol] + ATP [cytosol] + H2O [cytosol] → Hg2+ [periplasm] + ADP [cytosol] + H+ [cytosol] + phosphate [cytosol]

4. potassium proton antiporter irreversible, periplasmatic
   H+ [periplasm] + potassium [cytosol] → H+ [cytosol] + potassium [periplasm]

5. sulfate transport in via proton symport, periplasmatic
   sulfate [periplasm] + H+ [periplasm] ⇌ H+ [cytosol] + sulfate [cytosol]

6. zinc transport via ABC system, periplasmatic, EC 3.6.3.5
   ATP [cytosol] + H2O [cytosol] + Zinc [periplasm] → ADP [cytosol] + H+ [cytosol] + phosphate [cytosol] + Zinc [cytosol]